A KEGG organism pathway
Organism: Streptomyces sp. VN1 (Prokaryotes > Bacteria > Actinomycetota > Streptomyces)
Genes are placed on KEGG's reference pathway by orthology. The organism may not use every step.
Only part of this genome's gene assignments is listed here.

Genes:
* rplK (EZV63_21600): large subunit ribosomal protein L11 [K02867]
* rplU (EZV63_11140): large subunit ribosomal protein L21 [K02888]
* EZV63_11135: 50S ribosomal protein L27 [K02899]
* rpmB (EZV63_19740): large subunit ribosomal protein L28 [K02902]
* rpmB (EZV63_26025): large subunit ribosomal protein L28 [K02902]
* rpmD (EZV63_21905): large subunit ribosomal protein L30 [K02907]
* EZV63_04065: type B 50S ribosomal protein L31 [K02909]
* rpmG (EZV63_19745): large subunit ribosomal protein L33 [K02913]
* rpmG (EZV63_21535): large subunit ribosomal protein L33 [K02913]
* rpmG (EZV63_35000): large subunit ribosomal protein L33 [K02913]
* EZV63_35005: 50S ribosomal protein L36 [K02919]
* rpsR (EZV63_17535): small subunit ribosomal protein S18 [K02963]
* rpsR (EZV63_19760): small subunit ribosomal protein S18 [K02963]
* rpsB (EZV63_26350): small subunit ribosomal protein S2 [K02967]

The pathway described above: Ribosome - Streptomyces sp. VN1
KEGG pathway strv03010
Class: Genetic Information Processing > Translation
